Organism: Mus musculus
Category: Metabolic
Propagated by homology from PW019007

Description:
A triglyceride (TG, triacylglycerol, TAG, or triacylglyceride) is an ester derived from glycerol and three fatty acids. Triglycerides are the main constituents of body fat in humans and other animals, as well as vegetable fat. They are also present in the blood to enable the bidirectional transference of adipose fat and blood glucose from the liver, and are a major component of human skin oils (Wikipedia). De novo biosynthesis of triglycerides is also known as the phosphatidic acid pathway, and it is mainly associated with the liver and adipose tissue. All membrane-localized enzymes are coloured dark green in the image. First, dihydroxyacetone phosphate (or glycerone phosphate) from glycolysis is used by the cytosolic enzyme glycerol-3-phosphate dehydrogenase [NAD(+)] to synthesize sn-glycerol 3-phosphate. Second, the mitochondrial outer membrane enzyme glycerol-3-phosphate acyltransferase esterifies an acyl-group to the sn-1 position of sn-glycerol 3-phosphate to form 1-acyl-sn-glycerol 3-phosphate (lysophosphatidic acid or LPA). The next three steps are localized to the endoplasmic reticulum membrane. The enzyme 1-acyl-sn-glycerol-3-phosphate acyltransferase converts LPA into phosphatidic acid (1,2-diacyl-sn-glycerol 3-phosphate) by esterifying an acyl-group to the sn-2 position of the glycerol backbone. Next, magnesium-dependent phosphatidate phosphatase catalyzes the conversion of phosphatidic acid into diacylglycerol. Last, the enzyme diacylglycerol O-acyltransferase synthesizes triacylglycerol from diacylglycerol and a fatty acyl-CoA.

Steps:
1. NADH + Dihydroxyacetone phosphate + Hydrogen Ion => NAD + Glycerol 3-phosphate; catalysed by Glycerol-3-phosphate dehydrogenase [NAD(+)], cytoplasmic (Gpd1)
2. Palmityl-CoA + Glycerol 3-phosphate => Coenzyme A + LPA(16:0/0:0); catalysed by Glycerol-3-phosphate acyltransferase 1, mitochondrial (Gpam)
3. Transport: LPA(16:0/0:0) [Mitochondrial Outer Membrane] => LPA(16:0/0:0) [Endoplasmic Reticulum Membrane]
4. LPA(16:0/0:0) + Stearidonoyl-CoA => Coenzyme A + PA(16:0/18:4(6Z,9Z,12Z,15Z)); catalysed by 1-acyl-sn-glycerol-3-phosphate acyltransferase beta (Agpat2)
5. PA(16:0/18:4(6Z,9Z,12Z,15Z)) + Water => DG(16:0/18:4(6Z,9Z,12Z,15Z)/0:0) + Phosphate; catalysed by Phosphatidate phosphatase LPIN1 (Lpin1)
6. DG(16:0/18:4(6Z,9Z,12Z,15Z)/0:0) + Nervonoyl-CoA => Coenzyme A + TG(16:0/18:4(6Z,9Z,12Z,15Z)/24:1(15Z)); catalysed by Diacylglycerol O-acyltransferase 1 (Dgat1)

Linked pathways:
Glycolysis via Dihydroxyacetone phosphate

Proteins:
Diacylglycerol O-acyltransferase 1 (Dgat1, Q9Z2A7); Glycerol-3-phosphate acyltransferase 1, mitochondrial (Gpam, Q61586); Phosphatidate phosphatase LPIN1 (Lpin1, Q91ZP3); 1-acyl-sn-glycerol-3-phosphate acyltransferase beta (Agpat2, Q8K3K7); Glycerol-3-phosphate dehydrogenase [NAD(+)], cytoplasmic (Gpd1, P13707)

Metabolites:
Coenzyme A; DG(16:0/18:4(6Z,9Z,12Z,15Z)/0:0); Dihydroxyacetone phosphate; Glycerol 3-phosphate; Hydrogen Ion; LPA(16:0/0:0); NAD; NADH; Nervonoyl-CoA; PA(16:0/18:4(6Z,9Z,12Z,15Z)); Palmityl-CoA; Phosphate; Stearidonoyl-CoA; TG(16:0/18:4(6Z,9Z,12Z,15Z)/24:1(15Z)); Water

References:
PMID 8944226

Pathway: De Novo Triacylglycerol Biosynthesis TG(16:0/18:4(6Z,9Z,12Z,15Z)/24:1(15Z)) (SMP0065318, PW066328)